One subsystem of Path2Models BMID000000140491, a genome-scale metabolic model of Streptococcus pneumoniae serotype 2 (strain D39 / NCTC 7466): 1 reaction and 1 gene.
The model assigns no subsystems; reactions are grouped by the KEGG pathway of their KEGG reaction, so a group may be only a fragment of its pathway. Arrows are two-way because the pipeline did not curate directions.

1. (S)-Hydroxydecanoyl-CoA hydro-lyase, EC 4.2.1.17, 4.2.1.74
   H2O + trans-dec-2-enoyl-CoA <=> (S)-3-hydroxydecanoyl-CoA  (intracellular)
   Genes: MetaCyc_GIX6_378_MONOMER
   KEGG R04744

Subsystem: Fatty acid elongation